Cardiolipin Biosynthesis CL(16:0/22:5(7Z,10Z,13Z,16Z,19Z)/18:1(9Z)/22:5(4Z,7Z,10Z,13Z,16Z)) (SMP0077615, PW078631)

Organism: Bos taurus
Category: Metabolic

Description:
Cardiolipin (CL) is an important component of the inner mitochondrial membrane where it constitutes about 20% of the total lipid composition. It is essential for the optimal function of numerous enzymes that are involved in mitochondrial energy metabolism. (Wikipedia) Cardiolipin biosynthesis occurs mainly in the mitochondria, but there also exists an alternative synthesis route for CDP-diacylglycerol that takes place in the endoplasmic reticulum. This second route may supplement this pathway. All membrane-localized enzymes are coloured dark green in the image. First, dihydroxyacetone phosphate (or glycerone phosphate) from glycolysis is used by the cytosolic enzyme glycerol-3-phosphate dehydrogenase [NAD(+)] to synthesize sn-glycerol 3-phosphate. Second, the mitochondrial outer membrane enzyme glycerol-3-phosphate acyltransferase esterifies an acyl-group to the sn-1 position of sn-glycerol 3-phosphate to form 1-acyl-sn-glycerol 3-phosphate (lysophosphatidic acid or LPA). Third, the enzyme 1-acyl-sn-glycerol-3-phosphate acyltransferase converts LPA into phosphatidic acid (PA or 1,2-diacyl-sn-glycerol 3-phosphate) by esterifying an acyl-group to the sn-2 position of the glycerol backbone. PA is then transferred to the inner mitochondrial membrane to continue cardiolipin synthesis. Fourth, magnesium-dependent phosphatidate cytidylyltransferase catalyzes the conversion of PA into CDP-diacylglycerol. Fifth, CDP-diacylglycerol--glycerol-3-phosphate 3-phosphatidyltransferase synthesizes phosphatidylglycerophosphate (PGP). Sixth, phosphatidylglycerophosphatase and protein-tyrosine phosphatase dephosphorylates PGP to form phosphatidylglycerol (PG). Last, cardiolipin synthase catalyzes the synthesis of cardiolipin by transferring a phosphatidyl group from a second CDP-diacylglycerol to PG. It requires a divalent metal cation cofactor.

Reactions and transport:
1. NADH + Dihydroxyacetone phosphate + Hydrogen Ion => NAD + Glycerol 3-phosphate; catalyst: Glycerol-3-phosphate dehydrogenase [NAD(+)], cytoplasmic (GPD1)
2. Palmityl-CoA + Glycerol 3-phosphate => Coenzyme A + LPA(16:0/0:0); catalyst: Dihydroxyacetone phosphate acyltransferase (GNPAT)
3. Clupanodonoyl-CoA + LPA(16:0/0:0) => Coenzyme A + PA(16:0/22:5(7Z,10Z,13Z,16Z,19Z)); catalyst: 1-acyl-sn-glycerol-3-phosphate acyltransferase delta (AGPAT4)
4. Transport: PA(16:0/22:5(7Z,10Z,13Z,16Z,19Z)) [Mitochondrial Outer Membrane] => PA(16:0/22:5(7Z,10Z,13Z,16Z,19Z)) [Mitochondrial Inner Membrane]
5. PA(16:0/22:5(7Z,10Z,13Z,16Z,19Z)) + Cytidine triphosphate => CDP-DG(16:0/22:5(7Z,10Z,13Z,16Z,19Z)) + Pyrophosphate; catalyst: Phosphatidate cytidylyltransferase 2 (CDS2); EC 2.7.7.41
6. CDP-DG(16:0/22:5(7Z,10Z,13Z,16Z,19Z)) + Glycerol 3-phosphate => Cytidine monophosphate + PGP(16:0/22:5(7Z,10Z,13Z,16Z,19Z)); catalyst: CDP-diacylglycerol--glycerol-3-phosphate 3-phosphatidyltransferase, mitochondrial (PGS1); EC 2.7.8.5
7. Water + PGP(16:0/22:5(7Z,10Z,13Z,16Z,19Z)) => PG(16:0/22:5(7Z,10Z,13Z,16Z,19Z)) + Phosphate; catalyst: Protein tyrosine phosphatase, mitochondrial 1 (PTPMT1)
8. CDP-DG(18:1(9Z)/22:5(4Z,7Z,10Z,13Z,16Z)) + PG(16:0/22:5(7Z,10Z,13Z,16Z,19Z)) => Cytidine monophosphate + CL(16:0/22:5(7Z,10Z,13Z,16Z,19Z)/18:1(9Z)/22:5(4Z,7Z,10Z,13Z,16Z)); catalyst: CRLS1 protein (CRLS1)

Linked pathways:
Glycolysis via Dihydroxyacetone phosphate

Proteins:
Glycerol-3-phosphate dehydrogenase [NAD(+)], cytoplasmic (GPD1, Q5EA88); Phosphatidate cytidylyltransferase 2 (CDS2, A0JNC1); Dihydroxyacetone phosphate acyltransferase (GNPAT, A4IF87); CDP-diacylglycerol--glycerol-3-phosphate 3-phosphatidyltransferase, mitochondrial (PGS1, Q2KJ28); CRLS1 protein (CRLS1, A5PJS7); Protein tyrosine phosphatase, mitochondrial 1 (PTPMT1, Q2NKZ7); 1-acyl-sn-glycerol-3-phosphate acyltransferase delta (AGPAT4, Q5E9R2)

Metabolites:
CDP-DG(16:0/22:5(7Z,10Z,13Z,16Z,19Z)); CDP-DG(18:1(9Z)/22:5(4Z,7Z,10Z,13Z,16Z)); CL(16:0/22:5(7Z,10Z,13Z,16Z,19Z)/18:1(9Z)/22:5(4Z,7Z,10Z,13Z,16Z)); Clupanodonoyl-CoA; Coenzyme A; Cytidine monophosphate; Cytidine triphosphate; Dihydroxyacetone phosphate; Glycerol 3-phosphate; Hydrogen Ion; LPA(16:0/0:0); NAD; NADH; PA(16:0/22:5(7Z,10Z,13Z,16Z,19Z)); PG(16:0/22:5(7Z,10Z,13Z,16Z,19Z)); PGP(16:0/22:5(7Z,10Z,13Z,16Z,19Z)); Palmityl-CoA; Phosphate; Pyrophosphate; Water